One subsystem of Gut microbiome atlas model msp_1789, a genome-scale metabolic model of Alloprevotella tannerae (metagenomic species pangenome msp_1789): 3 reactions.
The model file names no subsystems; reactions are grouped by the subsystem or pathway that their identifiers have in BiGG, VMH, KEGG or MetaCyc, so a group may be only a fragment of its pathway.

1. O-Phospho-4-hydroxy-L-threonine:2-oxoglutarate aminotransferase, EC 2.6.1.52
   2-Oxoglutarate + 4-(Phosphonooxy)-threonine <=> L-Glutamate + 2-Oxo-3-hydroxy-4-phosphobutanoate  (cytosol)

2. pyridoxine 5'-phosphate synthase, EC 2.6.99.2
   1-deoxy-D-xylulose5-phosphate + 3-Amino-2-oxopropyl phosphate => 2 H2O + Phosphate + 2 H+ + Pyridoxine phosphate  (cytosol)

3. rxn05144
   L-Glutamine + Glyceraldehyde3-phosphate + D-Ribulose5-phosphate => 3 H2O + Phosphate + Pyridoxal phosphate + L-Glutamate + 2 H+  (cytosol)

Subsystem: Vitamin B6 metabolism